MODELID_2795088 (MelanieFerreira/projeto): Transport, Peroxisomal
Organism: Homo sapiens
26 reactions.

1. Hydroxymethylglutaryl-CoA reversible peroxisomal transport (HMGCOAtx)
   Hydroxymethylglutaryl-CoA [cytosol] ⇌ Hydroxymethylglutaryl-CoA [peroxisome]

2. coenzyme A transport, peroxisomal (COAtp)
   Coenzyme A [cytosol] ⇌ Coenzyme A [peroxisome]

3. superoxide anion transport via diffusion (peroxisome) (O2Stx)
   Superoxide anion [cytosol] ⇌ Superoxide anion [peroxisome]

4. _2,3,4,5-Tetrahydropyridine-2-carboxylate transport, peroxisomal (THP2Ctp)
   2,3,4,5-Tetrahydropyridine-2-carboxylate [cytosol] ⇌ 2,3,4,5-Tetrahydropyridine-2-carboxylate [peroxisome]

5. lipid, flip-flop intracellular transport (DHCHOLESTANATEtm)
   3alpha,7alpha-Dihydroxy-5beta-cholestanate [mitochondria] ⇌ 3alpha,7alpha-Dihydroxy-5beta-cholestanate [peroxisome]

6. glycolate transport into peroxisome (GLYCLTtp)
   Glycolate [cytosol] → Glycolate [peroxisome]

7. hydroxypyruate transport, peroxisomal (HPYRtp)
   Hydroxypyruvate [cytosol] ⇌ Hydroxypyruvate [peroxisome]

8. lipid, flip-flop intracellular transport (FRDPtc)
   Farnesyl diphosphate [peroxisome] ⇌ Farnesyl diphosphate [cytosol]

9. lipid, flip-flop intracellular transport (FRDPtr)
   Farnesyl diphosphate [peroxisome] ⇌ Farnesyl diphosphate [endoplasmicReticulum]

10. glycine passive transport to peroxisome (GLYtp)
   Glycine [cytosol] ⇌ Glycine [peroxisome]

11. L-lysine transport, peroxisomal (irreversible) (LYStip)
   L-Lysine [cytosol] → L-Lysine [peroxisome]

12. Diphosphate transporter, peroxisome (PPItx)
   Diphosphate [cytosol] ⇌ Diphosphate [peroxisome]

13. O2  transport, peroxisomal (O2tp)
   O2 [cytosol] ⇌ O2 [peroxisome]

14. L-serine transport, peroxisomal (SERtp)
   L-Serine [cytosol] ⇌ L-Serine [peroxisome]

15. ammonia peroxisomal transport (NH4tp)
   Ammonium [cytosol] ⇌ Ammonium [peroxisome]

16. CO2 peroxisomal transport (CO2tp)
   CO2 [cytosol] ⇌ CO2 [peroxisome]

17. H2O transport, peroxisomal (H2Otp)
   H2O [cytosol] ⇌ H2O [peroxisome]

18. ADP transporter, peroxisomal (ADPtx)
   ADP [cytosol] ⇌ ADP [peroxisome]

19. NADP transporter, peroxisome (NADPtxu)
   Nicotinamide adenine dinucleotide phosphate [peroxisome] → Nicotinamide adenine dinucleotide phosphate [cytosol]

20. ATP transporter, peroxisomal (ATPtx)
   ATP [cytosol] ⇌ ATP [peroxisome]

21. hydrogen peroxide peroxisomal transport via diffusion (H2O2tp)
   Hydrogen peroxide [cytosol] ⇌ Hydrogen peroxide [peroxisome]

22. lipid, flip-flop intracellular transport (THCHOLSTOICtm)
   3alpha,7alpha,12alpha-Trihydroxy-5beta-cholestanoate [mitochondria] ⇌ 3alpha,7alpha,12alpha-Trihydroxy-5beta-cholestanoate [peroxisome]

23. Phosphate transporter, peroxisome (PItx)
   Phosphate [cytosol] ⇌ Phosphate [peroxisome]

24. glyoxylate transport, peroxisomal (GLXtp)
   Glyoxylate [cytosol] ⇌ Glyoxylate [peroxisome]

25. NADPH transporter, peroxisome (NADPHtxu)
   Nicotinamide adenine dinucleotide phosphate - reduced [cytosol] → Nicotinamide adenine dinucleotide phosphate - reduced [peroxisome]

26. H transporter, peroxisome (Htx)
   H+ [cytosol] ⇌ H+ [peroxisome]